bin42.mdl (vicru93/Community-scale-metabolic-modelling-in-AD): biotin biosynthesis I
Organism: an organism or community that the file does not name
5 reactions and 7 genes.
The model file names no subsystems; reactions are grouped by the subsystem or pathway that their identifiers have in BiGG, VMH, KEGG or MetaCyc, so a group may be only a fragment of its pathway.

1. 3-oxo-glutaryl-[acp] methyl ester synthase (rxn47768_c0)
   Malonyl-acyl-carrierprotein- + Malonyl-acp-methyl-ester <=> CO2 + ACP + 3-Ketoglutaryl-ACP-methyl-ester  (cytosol)
   Genes: bin42.fa_assembly.RAST.CDS.1688_mRNA and bin42.fa_assembly.RAST.CDS.1688

2. 3-oxo-glutaryl-[acp] methyl ester reductase (rxn21857_c0), EC 1.1.1.100
   NADPH + H+ + 3-Ketoglutaryl-ACP-methyl-ester <=> NADP + 3-Hydroxyglutaryl-ACP-methyl-ester  (cytosol)
   Genes: bin42.fa_assembly.RAST.CDS.1470 and bin42.fa_assembly.RAST.CDS.2404
   MetaNetX MNXR113491

3. RXN-11477 (rxn21858_c0), EC 4.2.1.59
   3-Hydroxyglutaryl-ACP-methyl-ester => H2O + Enoylglutaryl-ACP-methyl-esters  (cytosol)
   Genes: bin42.fa_assembly.RAST.CDS.742
   MetaNetX MNXR102159

4. 3-oxo-pimeloyl-[acp] methyl ester reductase (rxn21861_c0), EC 1.1.1.100
   NADPH + H+ + 3-Ketopimeloyl-ACP-methyl-esters <=> NADP + 3-hydroxypimeloyl-ACP-methyl-esters  (cytosol)
   Genes: (bin42.fa_assembly.RAST.CDS.2468_mRNA and bin42.fa_assembly.RAST.CDS.2468) or (bin42.fa_assembly.RAST.CDS.1470 and bin42.fa_assembly.RAST.CDS.2404)
   MetaNetX MNXR113493

5. RXN-11481 (rxn21862_c0), EC 4.2.1.59
   3-hydroxypimeloyl-ACP-methyl-esters => H2O + Enoylpimeloyl-ACP-methyl-esters  (cytosol)
   Genes: bin42.fa_assembly.RAST.CDS.742
   MetaNetX MNXR102206